Organism: Rattus norvegicus
Category: Metabolite Pathway / Metabolic

Summary
A triglyceride (TG, triacylglycerol, TAG, or triacylglyceride) is an ester derived from glycerol and three fatty acids. Triglycerides are the main constituents of body fat in humans and other animals, as well as vegetable fat. They are also present in the blood to enable the bidirectional transference of adipose fat and blood glucose from the liver, and are a major component of human skin oils (Wikipedia). De novo biosynthesis of triglycerides is also known as the phosphatidic acid pathway, and it is mainly associated with the liver and adipose tissue. All membrane-localized enzymes are coloured dark green in the image. First, dihydroxyacetone phosphate (or glycerone phosphate) from glycolysis is used by the cytosolic enzyme glycerol-3-phosphate dehydrogenase [NAD(+)] to synthesize sn-glycerol 3-phosphate. Second, the mitochondrial outer membrane enzyme glycerol-3-phosphate acyltransferase esterifies an acyl-group to the sn-1 position of sn-glycerol 3-phosphate to form 1-acyl-sn-glycerol 3-phosphate (lysophosphatidic acid or LPA). The next three steps are localized to the endoplasmic reticulum membrane. The enzyme 1-acyl-sn-glycerol-3-phosphate acyltransferase converts LPA into phosphatidic acid (1,2-diacyl-sn-glycerol 3-phosphate) by esterifying an acyl-group to the sn-2 position of the glycerol backbone. Next, magnesium-dependent phosphatidate phosphatase catalyzes the conversion of phosphatidic acid into diacylglycerol. Last, the enzyme diacylglycerol O-acyltransferase synthesizes triacylglycerol from diacylglycerol and a fatty acyl-CoA.

Proteins
Glycerol-3-phosphate dehydrogenase [NAD(+)] (Gpd1l, D3ZAP9); Glycerol-3-phosphate acyltransferase 2, mitochondrial (Gpat2, D3ZI76); 1-acylglycerol-3-phosphate O-acyltransferase 1; Lipin 2; Diacylglycerol O-acyltransferase 1 (Dgat1, Q9ERM3)

Metabolites
Anteisopentacosanoyl-CoA; Coenzyme A; DG(20:0/a-25:0/0:0); Dihydroxyacetone phosphate; Eicosanoyl-CoA; Glycerol 3-phosphate; Hydrogen Ion; Isotetradecanoyl-CoA; LPA(20:0/0:0); NAD; NADH; PA(20:0/a-25:0); Phosphate; TG(20:0/a-25:0/i-14:0); Water

Reactions and transport
1. NADH + Dihydroxyacetone phosphate + Hydrogen Ion => NAD + Glycerol 3-phosphate; catalyst: Glycerol-3-phosphate dehydrogenase [NAD(+)], cytoplasmic (Gpd1l)
2. Eicosanoyl-CoA + Glycerol 3-phosphate => Coenzyme A + LPA(20:0/0:0); catalyst: Glycerol-3-phosphate acyltransferase 2, mitochondrial (Gpat2)
3. Transport: LPA(20:0/0:0) [Mitochondrial Outer Membrane] => LPA(20:0/0:0) [Endoplasmic Reticulum Membrane]
4. LPA(20:0/0:0) + Anteisopentacosanoyl-CoA => Coenzyme A + PA(20:0/a-25:0); catalyst: 1-acylglycerol-3-phosphate O-acyltransferase 1
5. Water + PA(20:0/a-25:0) => DG(20:0/a-25:0/0:0) + Phosphate; catalyst: Lipin 2
6. DG(20:0/a-25:0/0:0) + Isotetradecanoyl-CoA => Coenzyme A + TG(20:0/a-25:0/i-14:0); catalyst: Diacylglycerol O-acyltransferase (Dgat1)

Linked pathways
Glycolysis via Dihydroxyacetone phosphate

References
PMID 15057822, PMID 22673903

Pathway: De Novo Triacylglycerol Biosynthesis TG(20:0/a-25:0/i-14:0) (SMP0105642, PW106683)